One subsystem of Fischerella-sp-NIES-3754 (paromita98/RECONSTRUCTION-OF-GENOME-SCALE-METABOLIC-MODEL), a genome-scale metabolic model of an organism or community that the file does not name: 5 reactions and 1 gene.

1. 3-cis-Dodecenoyl-CoA delta3-cis-delta2-trans-isomerase, EC 5.3.3.8
   (3Z)-Dodecenoyl-CoA ⇌ H+ + (2E)-Dodecenoyl-CoA  (cytosol)
   Genes: NZ_AP017305_1_1970422_1968056

2. cis,cis-3,6-Dodecadienoyl-CoA delta3-cis-delta2-trans-isomerase, EC 5.3.3.8
   cis,cis-3,6-Dodecadienoyl-CoA ⇌ trans,cis-Lauro-2,6-dienoyl-CoA  (cytosol)
   Genes: NZ_AP017305_1_1970422_1968056

3. hexadecenoyl-coa cis-trans isomerization, EC 5.3.3.8
   Hexadecenoyl-CoA → H+ + (2E)-Hexadecenoyl-CoA  (cytosol)
   Genes: NZ_AP017305_1_1970422_1968056

4. Octadecenoyl-coa cis-trans isomerization, EC 5.3.3.8
   Octadecenoyl-CoA → (2E)-Octadecenoyl-CoA  (cytosol)
   Genes: NZ_AP017305_1_1970422_1968056

5. tetradecenoyl-coa cis-trans isomerization, EC 5.3.3.8
   Tetradecenoyl-CoA → H+ + (2E)-Tetradecenoyl-CoA  (cytosol)
   Genes: NZ_AP017305_1_1970422_1968056

Subsystem: fatty acid beta-oxidation III (unsaturated, odd number)